Cardiolipin Biosynthesis CL(10:0/a-13:0/16:0/i-19:0) (PW180920)

Organism: Homo sapiens
Category: Metabolic

Summary
Cardiolipin (CL) is an important component of the inner mitochondrial membrane where it constitutes about 20% of the total lipid composition. It is essential for the optimal function of numerous enzymes that are involved in mitochondrial energy metabolism (Wikipedia). Cardiolipin biosynthesis occurs mainly in the mitochondria, but there also exists an alternative synthesis route for CDP-diacylglycerol that takes place in the endoplasmic reticulum. This second route may supplement this pathway. All membrane-localized enzymes are coloured dark green in the image. First, dihydroxyacetone phosphate (or glycerone phosphate) from glycolysis is used by the cytosolic enzyme glycerol-3-phosphate dehydrogenase [NAD(+)] to synthesize sn-glycerol 3-phosphate. Second, the mitochondrial outer membrane enzyme glycerol-3-phosphate acyltransferase esterifies an acyl-group to the sn-1 position of sn-glycerol 3-phosphate to form 1-acyl-sn-glycerol 3-phosphate (lysophosphatidic acid or LPA). Third, the enzyme 1-acyl-sn-glycerol-3-phosphate acyltransferase converts LPA into phosphatidic acid (PA or 1,2-diacyl-sn-glycerol 3-phosphate) by esterifying an acyl-group to the sn-2 position of the glycerol backbone. PA is then transferred to the inner mitochondrial membrane to continue cardiolipin synthesis. Fourth, magnesium-dependent phosphatidate cytidylyltransferase catalyzes the conversion of PA into CDP-diacylglycerol. Fifth, CDP-diacylglycerol--glycerol-3-phosphate 3-phosphatidyltransferase synthesizes phosphatidylglycerophosphate (PGP). Sixth, phosphatidylglycerophosphatase and protein-tyrosine phosphatase dephosphorylates PGP to form phosphatidylglycerol (PG). Last, cardiolipin synthase catalyzes the synthesis of cardiolipin by transferring a phosphatidyl group from a second CDP-diacylglycerol to PG. It requires a divalent metal cation cofactor.

Reactions among these elements
1. Dihydroxyacetone phosphate + NADH => Glycerol 3-phosphate + NAD; catalyst: Glycerol-3-phosphate dehydrogenase [NAD(+)], cytoplasmic (GPD1)
2. Decanoyl-CoA + Glycerol 3-phosphate => Coenzyme A + LysoPA(10:0/0:0); catalyst: Glycerol-3-phosphate acyltransferase (GPAM), glycerol-3-phosphate acyltransferase
3. LysoPA(10:0/0:0) + Anteisotridecanoyl-CoA => Coenzyme A + PA(10:0/a-13:0); catalyst: 1-Acyl-sn-glycerol-3-phosphate acyltransferase epsilon

Proteins
Glycerol-3-phosphate dehydrogenase [NAD(+)], cytoplasmic (GPD1, P21695); 1-Acyl-sn-glycerol-3-phosphate acyltransferase epsilon (AGPAT5, Q9NUQ2); Phosphatidate cytidylyltransferase 2 (CDS2, O95674); CDP-diacylglycerol--glycerol-3-phosphate 3-phosphatidyltransferase, mitochondrial (PGS1, Q32NB8); Phosphatidylglycerophosphatase and protein-tyrosine phosphatase 1 (PTPMT1, Q8WUK0); Cardiolipin synthase (CRLS1, Q9UJA2); Glycerol-3-phosphate acyltransferase

Genes in the diagram
GPAM

Metabolites
Anteisotridecanoyl-CoA; CDP-DG(16:0/i-19:0); Coenzyme A; Cytidine monophosphate; Cytidine triphosphate; Decanoyl-CoA; Dihydroxyacetone phosphate; Glycerol 3-phosphate; Hydrogen Ion; LysoPA(10:0/0:0); NAD; NADH; PA(10:0/a-13:0); PG(16:0/16:0); Phosphate; Pyrophosphate; Water

References
PMID 16678169, PMID 21173190, PMID 22409430, PMID 18238778